bin_018 (David-Lee86/min-com-choc): creatinine degradation I
Organism: an organism or community that the file does not name
4 reactions and 2 genes.

1. Creatinine amidohydrolase
   H2O + creatinine => creatine  (cytosol)
   Genes: (bin_018_contig91_26372_26728_-) or (bin_018_contig199_2257_3093_+)

2. Creatine amidinohydrolase
   H2O + creatine => urea + sarcosine  (cytosol)

3. monomethylglycine dehydrogenase
   sarcosine + H2O + an oxidized electron-transfer flavoprotein + H+ => glycine + formaldehyde + a reduced electron-transfer flavoprotein  (cytosol)

4. Sarcosine:oxygen oxidoreductase (demethylating)
   dioxygen + H2O + sarcosine => glycine + formaldehyde + hydrogen peroxide  (cytosol)